The Consensus Genome-Scale Metabolic Model of Yeast (hongzhonglu/digital_cell_course): Alternate carbon metabolism
Organism: Saccharomyces cerevisiae S288C
6 reactions and 3 genes.

reaction | equation | compartment | EC | gene rule | PMID
urea hydro-lyase (cyanamide-forming) | urea ⇌ H2O + Cyanamide | cytoplasm | 4.2.1.69 | DDI3 [YFL061W] or DDI2 [YNL335W] | -
beta-glucosidase (methyl-alpha-D-glucoside) | H2O + methyl alpha-D-glucopyranoside ⇌ D-glucose + methanol | cytoplasm | 3.2.1.21 | - | -
arabinose reductase (D-arabinose) | D-arabinose + H+ + NADPH → NADP(+) + D-arabinitol | cytoplasm | - | - | -
D-arabinose 1-dehydrogenase (NADP) | D-arabinose + NADP(+) → D-arabinono-1,4-lactone + H+ + NADPH | cytoplasm | 1.1.1.117 | ARA1 [YBR149W] | -
Carboxylic ester hydrolases | acetate + H+ + Hydroquinone → H2O + 4-hydroxyphenyl acetate | cytoplasm | 3.1.1.-, 3.1.1.2 | - | -
3-oxopropanoate carboxy-lyase | H+ + 3-oxopropanoate → acetaldehyde + CO2 | cytoplasm | 4.1.1.-, 4.2.1.155 | - | -

Genes: ARA1, DDI3, DDI2